Alanine and Aspartate Metabolism in Escherichia coli (genome 562.58371)
Subsystem of BiGGr 562_58371, a genome-scale metabolic model of Escherichia coli (genome 562.58371). It holds 8 reactions and 12 genes.
The model file names no subsystems; reactions are grouped by the subsystem or pathway that their identifiers have in BiGG, VMH, KEGG or MetaCyc, so a group may be only a fragment of its pathway.

1. alanine racemase (ALAR), EC 5.1.1.1
   L-alanine <-> D-alanine  (cytosol)
   Genes: EBJKCNLA_01791 or EBJKCNLA_03499

2. L-alanine transaminase (ALATA_L), EC 2.6.1.2
   2-oxoglutarate(2-) + L-alanine <-> L-glutamate(1-) + pyruvate  (cytosol)
   Genes: EBJKCNLA_00492 or EBJKCNLA_00405

3. aspartate transaminase (ASPTA), EC 2.6.1.1
   2-oxoglutarate(2-) + L-aspartate(1-) <-> L-glutamate(1-) + oxaloacetate(2-)  (cytosol)
   Genes: EBJKCNLA_02095 or EBJKCNLA_03498

4. L-asparaginase (ASNNpp), EC 3.5.1.1, 3.5.1.38, 3.5.5.4
   L-asparagine + H2O -> L-aspartate(1-) + ammonium  (periplasm)
   Genes: EBJKCNLA_04737

5. L-aspartase (ASPT), EC 4.3.1.1
   L-aspartate(1-) -> fumarate(2-) + ammonium  (cytosol)
   Genes: EBJKCNLA_03338

6. L-asparaginase (ASNN), EC 3.5.1.1, 3.5.1.38, 3.5.5.4
   L-asparagine + H2O -> L-aspartate(1-) + ammonium  (cytosol)
   Genes: EBJKCNLA_01089 or EBJKCNLA_02198

7. asparagine synthetase (ASNS2), EC 6.3.1.1, 6.3.5.4
   L-aspartate(1-) + ATP(4-) + ammonium -> adenosine 5'-monophosphate(2-) + L-asparagine + hydron + diphosphate(3-)  (cytosol)
   Genes: EBJKCNLA_03835 or EBJKCNLA_02370

8. asparagine synthase (glutamine-hydrolysing) (ASNS1), EC 6.3.5.4
   L-aspartate(1-) + ATP(4-) + L-glutamine + H2O -> adenosine 5'-monophosphate(2-) + L-asparagine + L-glutamate(1-) + hydron + diphosphate(3-)  (cytosol)
   Genes: EBJKCNLA_02370